2026801.0 (lanl/friendlyNets): D-Glutamine and D-glutamate metabolism
Organism: Verrucomicrobiales bacterium
3 reactions and 4 genes.
The model file names no subsystems; reactions are grouped by the subsystem or pathway that their identifiers have in BiGG, VMH, KEGG or MetaCyc, so a group may be only a fragment of its pathway.

reaction | equation | compartment | EC | gene rule | PMID
UDP-N-acetylmuramate:L-alanine ligase (ADP-forming) | ATP + L-Alanine + UDP-MurNAc => UDP-N-acetylmuramoyl-L-alanine + ADP + Phosphate + H+ | cytosol | 6.3.2.8 | HBJ83771.1 | -
UDP-N-acetylmuramoyl-L-alanine:D-glutamate ligase(ADP-forming) | D-Glutamate + ATP + UDP-N-acetylmuramoyl-L-alanine => ADP + Phosphate + H+ + UDP-N-acetylmuramoyl-L-alanyl-D-glutamate | cytosol | 6.3.2.9 | HBJ87846.1 | -
glutamate racemase | L-Glutamate <=> D-Glutamate | cytosol | 5.1.1.3 | HBJ86145.1 or HBJ85861.1 | -